One subsystem of Path2Models BMID000000141830, a genome-scale metabolic model of Rickettsia japonica (strain ATCC VR-1363 / YH): 14 reactions and 12 genes.
The model assigns no subsystems; reactions are grouped by the KEGG pathway of their KEGG reaction, so a group may be only a fragment of its pathway. Arrows are two-way because the pipeline did not curate directions.

1. ATP:L-aspartate 4-phosphotransferase, EC 2.7.2.4
   ATP + L-aspartate(1-) <-> 4-phosphonato-L-aspartic acid(2-) + ADP  (intracellular)
   Genes: RJP_RS05955 or MetaCyc_GJUC_858_MONOMER

2. L-Aspartate-4-semialdehyde:NADP+ oxidoreductase (phosphorylating), EC 1.2.1.11
   H(+) + 4-phosphonato-L-aspartic acid(2-) + NADPH <-> L-aspartate 4-semialdehyde + NADP(+) + phosphate  (intracellular)
   Genes: asd or MetaCyc_GJUC_339_MONOMER

3. L-homoserine:NADP+ oxidoreductase, EC 1.1.1.3
   H(+) + L-aspartate 4-semialdehyde + NADPH <-> L-homoserine zwitterion + NADP(+)  (intracellular)
   Genes: MetaCyc_GJUC_858_MONOMER

4. L-threonine ammonia-lyase (2-oxobutanoate-forming), EC 4.3.1.19
   NH4(+) + 2-oxobutanoate <-> L-threonine zwitterion  (intracellular)
   Genes: RJP_RS03305 or MetaCyc_GJUC_488_MONOMER

5. L-threonine:NAD+ oxidoreductase, EC 1.1.1.103
   2 H(+) + NADH(2-) + L-2-amino-3-oxobutanoate <-> L-threonine zwitterion + NAD(+)  (intracellular)

6. dihydrolipoylprotein:NAD+ oxidoreductase, EC 1.8.1.4
   H(+) + NADH(2-) + lipoylprotein <-> dihydrolipoylprotein + NAD(+)  (intracellular)
   Genes: lpdA or lpdA

7. S-aminomethyldihydrolipoylprotein:(6S)-tetrahydrofolate aminomethyltransferase (ammonia-forming), EC 2.1.2.10
   NH4(+) + dihydrolipoylprotein + (6R)-5,10-methylenetetrahydrofolate <-> (6S)-5,6,7,8-tetrahydrofolate + S(8)-aminomethyldihydrolipoylprotein  (intracellular)
   Genes: glyA

8. 5,10-Methylenetetrahydrofolate:glycine hydroxymethyltransferase, EC 2.1.2.1
   (6R)-5,10-methylenetetrahydrofolate + H2O + glycine <-> L-serine + (6S)-5,6,7,8-tetrahydrofolate  (intracellular)
   Genes: glyA or MetaCyc_GJUC_845_MONOMER

9. L-serine ammonia-lyase, EC 4.2.1.13, 4.3.1.15, 4.3.1.17, 4.3.1.19
   NH4(+) + pyruvate <-> L-serine  (intracellular)
   Genes: RJP_RS03305

10. CDP-diacylglycerol:L-serine 3-phosphatidyltransferase, EC 2.7.8.8
   H(+) + CMP + 3-sn-phosphatidyl-L-serine <-> a CDP-diacylglycerol + L-serine  (intracellular)
   Genes: RJP_RS01755 or MetaCyc_GJUC_256_MONOMER

11. L-Serine:glyoxylate aminotransferase, EC 2.6.1.45
   L-serine + glyoxylate <-> glycine + 3-hydroxypyruvate  (intracellular)
   Genes: glyA

12. succinyl-CoA:glycine C-succinyltransferase (decarboxylating), EC 2.3.1.37
   H(+) + glycine + succinyl-CoA(5-) <-> CoA + CO(2) + 5-aminolevulinate  (intracellular)
   Genes: hemA

13. 2-Phospho-D-glycerate 2,3-phosphomutase, EC 5.4.2.1, 5.4.2.4
   3-phospho-D-glycerate <-> 2-phospho-D-glycerate  (intracellular)

14. aminoacetone:oxygen oxidoreductase(deaminating), EC 1.4.3.21, 1.4.3.4
   NH4(+) + hydrogen peroxide + methylglyoxal <-> ammonioacetone + H2O + dioxygen  (intracellular)

Genes: RJP_RS05955, MetaCyc_GJUC_858_MONOMER, glyA, MetaCyc_GJUC_845_MONOMER, RJP_RS03305, MetaCyc_GJUC_488_MONOMER, asd, MetaCyc_GJUC_339_MONOMER, hemA, lpdA, RJP_RS01755, MetaCyc_GJUC_256_MONOMER

Subsystem: Glycine, serine and threonine metabolism